# Cardiolipin Biosynthesis CL(18:1(9Z)/16:0/20:4(5Z,8Z,11Z,14Z)/18:2(9Z,12Z)) (SMP0214166)

Organism: Homo sapiens
Category: Metabolite Pathway / Metabolic

## Description
Cardiolipin (CL) is an important component of the inner mitochondrial membrane where it constitutes about 20% of the total lipid composition. It is essential for the optimal function of numerous enzymes that are involved in mitochondrial energy metabolism (Wikipedia). Cardiolipin biosynthesis occurs mainly in the mitochondria, but there also exists an alternative synthesis route for CDP-diacylglycerol that takes place in the endoplasmic reticulum. This second route may supplement this pathway. All membrane-localized enzymes are coloured dark green in the image. First, dihydroxyacetone phosphate (or glycerone phosphate) from glycolysis is used by the cytosolic enzyme glycerol-3-phosphate dehydrogenase [NAD(+)] to synthesize sn-glycerol 3-phosphate. Second, the mitochondrial outer membrane enzyme glycerol-3-phosphate acyltransferase esterifies an acyl-group to the sn-1 position of sn-glycerol 3-phosphate to form 1-acyl-sn-glycerol 3-phosphate (lysophosphatidic acid or LPA). Third, the enzyme 1-acyl-sn-glycerol-3-phosphate acyltransferase converts LPA into phosphatidic acid (PA or 1,2-diacyl-sn-glycerol 3-phosphate) by esterifying an acyl-group to the sn-2 position of the glycerol backbone. PA is then transferred to the inner mitochondrial membrane to continue cardiolipin synthesis. Fourth, magnesium-dependent phosphatidate cytidylyltransferase catalyzes the conversion of PA into CDP-diacylglycerol. Fifth, CDP-diacylglycerol--glycerol-3-phosphate 3-phosphatidyltransferase synthesizes phosphatidylglycerophosphate (PGP). Sixth, phosphatidylglycerophosphatase and protein-tyrosine phosphatase dephosphorylates PGP to form phosphatidylglycerol (PG). Last, cardiolipin synthase catalyzes the synthesis of cardiolipin by transferring a phosphatidyl group from a second CDP-diacylglycerol to PG. It requires a divalent metal cation cofactor.

## Proteins
Glycerol-3-phosphate dehydrogenase [NAD(+)], cytoplasmic (GPD1, P21695); 1-Acyl-sn-glycerol-3-phosphate acyltransferase epsilon (AGPAT5, Q9NUQ2); Phosphatidate cytidylyltransferase 2 (CDS2, O95674); CDP-diacylglycerol--glycerol-3-phosphate 3-phosphatidyltransferase, mitochondrial (PGS1, Q32NB8); Phosphatidylglycerophosphatase and protein-tyrosine phosphatase 1 (PTPMT1, Q8WUK0); Cardiolipin synthase (CRLS1, Q9UJA2); Glycerol-3-phosphate acyltransferase

## Genes in the diagram
GPAM

## Metabolites
CDP-DG(18:1(9Z)/16:0); CDP-DG(20:4(5Z,8Z,11Z,14Z)/18:2(9Z,12Z)); Coenzyme A; Cytidine monophosphate; Cytidine triphosphate; Dihydroxyacetone phosphate; Glycerol 3-phosphate; Hydrogen Ion; LysoPA(18:1(9Z)/0:0); NAD; NADH; Oleoyl-CoA; PA(18:1(9Z)/16:0); PG(16:0/16:0); PGP(18:1(9Z)/16:0); Phosphate; Pyrophosphate; Water

## Reactions among these elements
1. Cytidine triphosphate + PA(18:1(9Z)/16:0) => Pyrophosphate + CDP-DG(18:1(9Z)/16:0); catalyst: Phosphatidate cytidylyltransferase 2 (CDS2)
2. Dihydroxyacetone phosphate + NADH => Glycerol 3-phosphate + NAD; catalyst: Glycerol-3-phosphate dehydrogenase [NAD(+)], cytoplasmic (GPD1)
3. CDP-DG(18:1(9Z)/16:0) + Glycerol 3-phosphate => PGP(18:1(9Z)/16:0) + Cytidine monophosphate; catalyst: CDP-diacylglycerol--glycerol-3-phosphate 3-phosphatidyltransferase, mitochondrial (PGS1)
4. Oleoyl-CoA + Glycerol 3-phosphate => Coenzyme A + LysoPA(18:1(9Z)/0:0); catalyst: Glycerol-3-phosphate acyltransferase (GPAM), glycerol-3-phosphate acyltransferase

## References
PMID 16678169, PMID 21173190, PMID 22409430, PMID 18238778, PMID 24549054, PMID 7772607, PMID 14702039, PMID 17974005